Transport, golgi apparatus in Homo sapiens
Subsystem of biomass (sysbiolux/ISB705MetabolicNetworkModeling), a genome-scale metabolic model of Homo sapiens. It holds 34 reactions and 9 genes.

reaction | equation | compartment | EC | gene rule | PMID
N-Acetyl-Galactosamine Intracellular Transport | N-Acetylgalactosamine [Golgi apparatus] <-> N-Acetylgalactosamine [cytosol] | several | - | - | -
Acgbgbside Hs Intracellular Transport | Beta GalNAc globoside (homo sapiens) [cytosol] <-> Beta GalNAc globoside (homo sapiens) [Golgi apparatus] | several | - | - | -
Blood Group Intracellular Transport | "3',8'-LD1" [Golgi apparatus] <-> "3',8'-LD1" [cytosol] | several | - | - | -
"Acetate Transport, Golgi Apparatus" | Acetic acid [cytosol] <-> Acetic acid [Golgi apparatus] | several | - | - | -
Choline Intracellular Transport | Choline [Golgi apparatus] <-> Choline [cytosol] | several | - | - | -
"Transport of Cytidine-5'-Monophosphate-N-Acetyl-Beta-Neuraminate via CMP Antiport, Golgi Apparatus" | Cytidine monophosphate [Golgi apparatus] + Cytidine monophosphate N-acetylneuraminic acid [cytosol] <-> Cytidine monophosphate [cytosol] + Cytidine monophosphate N-acetylneuraminic acid [Golgi apparatus] | several | - | SLC35A1 | -
CO2 Golgi Transport | CO2 [cytosol] <-> CO2 [Golgi apparatus] | several | - | - | -
"Transport of Coenzyme A (Diffusion), Golgi Apparatus" | CoA [cytosol] <-> CoA [Golgi apparatus] | several | - | - | -
Blood Group Intracellular Transport | "Iv3-A-Neu5Ac,Iii4-A-Fuc-Lc4Cer" [Golgi apparatus] <-> "Iv3-A-Neu5Ac,Iii4-A-Fuc-Lc4Cer" [cytosol] | several | - | - | -
Blood Group Intracellular Transport | (Gal)6 (Glc)1 (GlcNac)3 (LFuc)2 (Cer)1 [Golgi apparatus] <-> (Gal)6 (Glc)1 (GlcNac)3 (LFuc)2 (Cer)1 [cytosol] | several | - | - | -
Transport of Galactosyl Glucosyl Ceramide | Galactosyl Glucosyl Ceramide [cytosol] <-> Galactosyl Glucosyl Ceramide [Golgi apparatus] | several | - | - | -
Galactocerebroside Intracellular Transport | Galactosylceramide (d18:1/16:0) [cytosol] <-> Galactosylceramide (d18:1/16:0) [Golgi apparatus] | several | - | - | -
Transport of Guanosine-5'-Diphosphate | Guanosine diphosphate [cytosol] <-> Guanosine diphosphate [Golgi apparatus] | several | - | - | -
"Glucose Transport, Golgi Apparatus" | D-Glucose [cytosol] <-> D-Glucose [Golgi apparatus] | several | - | SLC2A1 | -
"H2O Transport, Golgi Apparatus" | H2O [cytosol] <-> H2O [Golgi apparatus] | several | - | - | -
"Proton Diffusion, Golgi Apparatus" | Hydrogen Ion [Golgi apparatus] <-> Hydrogen Ion [cytosol] | several | - | - | -
Sodium Proton Antiporter (H:Na Is 1:1) | Hydrogen Ion [Golgi apparatus] + Sodium [cytosol] <-> Hydrogen Ion [cytosol] + Sodium [Golgi apparatus] | several | - | SLC9A7 or SLC9A8 | -
Potassium Transport via Proton Antiport | Hydrogen Ion [Golgi apparatus] + Potassium [cytosol] <-> Hydrogen Ion [cytosol] + Potassium [Golgi apparatus] | several | - | SLC9A7 or SLC9A8 | -
"Transport of 9-O-Acetylated Gd3, Golgi Apparatus" | 9-O-Acetylated Gd3 [cytosol] <-> 9-O-Acetylated Gd3 [Golgi apparatus] | several | - | - | -
Phosphatidate Scramblase | Phosphatidate [cytosol] <-> Phosphatidate [Golgi apparatus] | several | - | - | -
3'-Phosphoadenylyl Sufate Golgi Transport | Phosphoadenosine phosphosulfate [cytosol] <-> Phosphoadenosine phosphosulfate [Golgi apparatus] | several | - | SLC35B2 | -
"Adenosine 3', 5'-Bisphosphate Golgi Transport" | "Adenosine 3',5'-diphosphate" [Golgi apparatus] -> "Adenosine 3',5'-diphosphate" [cytosol] | several | - | - | -
Phosphatidylcholine Scramblase | Phosphatidylcholine [cytosol] <-> Phosphatidylcholine [Golgi apparatus] | several | - | - | -
"Phosphate Transport, Golgi Apparatus" | Phosphate [Golgi apparatus] -> Phosphate [cytosol] | several | - | - | -
Ser/Thr Transport (from Golgi to Lysosome) | Protein-Linked Serine Or Threonine Residue (O-Glycosylation Site) [Golgi apparatus] <-> Protein-Linked Serine Or Threonine Residue (O-Glycosylation Site) [lysosome] | several | - | - | -
Transport of Sulfatide Galactocerebroside | Sulfatide Galactocerebroside [cytosol] <-> Sulfatide Galactocerebroside [Golgi apparatus] | several | - | - | -
Xyl-L-Ser (Protein) Transport from Endoplasmic Reticulum to Golgi Apparatus | Xyl-L-Ser (Protein) [endoplasmic reticulum] -> Xyl-L-Ser (Protein) [Golgi apparatus] | several | - | - | -
"Transport of Guanosine-5'-Diphosphate-L-Fucose via CMP Antiport, Golgi Apparatus" | GDP-L-fucose [cytosol] + Guanosine monophosphate [Golgi apparatus] <-> GDP-L-fucose [Golgi apparatus] + Guanosine monophosphate [cytosol] | several | - | SLC35C1 | -
"Transport of GMP, Golgi Apparatus" | Guanosine monophosphate [cytosol] <-> Guanosine monophosphate [Golgi apparatus] | several | - | - | -
UDP-Gal Golgi Transport via CMP Antiport | Uridine 5'-monophosphate [Golgi apparatus] + Uridine diphosphategalactose [cytosol] <-> Uridine diphosphategalactose [Golgi apparatus] + Uridine 5'-monophosphate [cytosol] | several | - | SLC35A2 | -
UDPglca Golgi Transport via UMP Antiport | Uridine diphosphate glucuronic acid [Golgi apparatus] + Uridine 5'-monophosphate [cytosol] <-> Uridine diphosphate glucuronic acid [cytosol] + Uridine 5'-monophosphate [Golgi apparatus] | several | - | - | -
UDP-Xyl Golgi Transport via CMP Antiport | Uridine 5'-monophosphate [Golgi apparatus] + UDP-D-Xylose [cytosol] <-> Uridine 5'-monophosphate [cytosol] + UDP-D-Xylose [Golgi apparatus] | several | - | SLC35B4 | -
UDP-Galnac Golgi Transport via CMP Antiport | Uridine 5'-monophosphate [Golgi apparatus] + Uridine diphosphate-N-acetylgalactosamine [cytosol] <-> Uridine diphosphate-N-acetylgalactosamine [Golgi apparatus] + Uridine 5'-monophosphate [cytosol] | several | - | SLC35A2 | -
UDP-GlcNac Golgi Transport via CMP Antiport | Uridine diphosphate-N-acetylglucosamine [cytosol] + Uridine 5'-monophosphate [Golgi apparatus] <-> Uridine diphosphate-N-acetylglucosamine [Golgi apparatus] + Uridine 5'-monophosphate [cytosol] | several | - | SLC35D2 | -